One subsystem of AGORA2 Enterobacter cloacae subsp cloacae ATCC 13047, a genome-scale metabolic model of Enterobacter cloacae subsp cloacae ATCC 13047, version 2.01: 33 reactions and 54 genes.

reaction | equation | compartment | EC | gene rule | PMID
2-dehydro-3-deoxy-D-pentonate aldolase | 2-Dehydro-3-deoxy-L-pentonate ⇌ glycolaldehyde + Pyruvate | cytosol | - | YP_003610527.1 | -
2-Dehydro-3-deoxy-D-fuconate glycolaldehyde | 2-Dehydro-3-deoxy-D-fuconate ⇌ (R)-lactaldehyde + Pyruvate | cytosol | - | YP_003610527.1 | -
lacaldehyde reductase (R-propane-1,2-diol forming) | H+ + (R)-lactaldehyde + NADH ⇌ (R)-propane-1,2-diol + NAD+ | cytosol | 1.1.1.77 | YP_003615546.1 | -
arabinose-5-phosphate isomerase | D-ribulose 5-phosphate(2-) ⇌ D-Arabinose 5-phosphate | cytosol | 5.3.1.13 | ECL_04579 or ECL_04176 | -
ATP:D-arabinose 5-phosphotransferase | D-Arabinose + ATP ⇌ ADP + D-Arabinose 5-phosphate + H+ | cytosol | - | ECL_00009 | -
altronate hydrolase | D-Altronate → 2-Dehydro-3-deoxy-D-gluconate + H2O | cytosol | 4.2.1.7 | ECL_04491 | -
2-dehydro-3-deoxygluconokinase | 2-Dehydro-3-deoxy-D-gluconate + ATP → 2-Dehydro-3-deoxy-D-gluconate 6-phosphate + ADP + H+ | cytosol | 2.7.1.178, 2.7.1.45 | ECL_04930 | -
2-deoxy-D-gluconate 3-dehydrogenase | 2-Dehydro-3-deoxy-D-gluconate + NAD+ ⇌ 2,5-Diketo-3-deoxy-D-gluconate + H+ + NADH | cytosol | - | ECL_02429 or ECL_04175 or YP_003612921.1 or YP_003614657.1 | -
L-arabinose isomerase | L-arabinose ⇌ L-Ribulose | cytosol | 5.3.1.4 | (ECL_00858 or YP_003611370.1) or (YP_003612772.1 or ECL_03372 or ECL_02275) | -
2-deoxy-D-gluconate 3-dehydrogenase | 2-Deoxy-D-gluconate + NAD+ ⇌ 3-Dehydro-2-deoxy-D-gluconate + H+ + NADH | cytosol | - | ECL_02429 or ECL_04175 or YP_003612921.1 or YP_003614657.1 | -
D ribose aldose ketose isomerase | D-ribose ⇌ D-ribulose | cytosol | - | ECL_01727 | -
GDP-4-keto-6-deoxy-D-mannose Epimerase | GDP-4-dehydro-6-deoxy-alpha-D-mannose(2-) ⇌ GDP-4-keto-6-L-deoxygalactose | cytosol | - | YP_003613858.1 | -
GDP-4-keto-6-L-deoxygalactose Reductase | GDP-4-keto-6-L-deoxygalactose + H+ + NADPH ⇌ GDP-L-fucose(2-) + NADP+ | cytosol | - | YP_003613858.1 | -
L-Galactono-1,4-lactone:oxygen 3-oxidoreductase | L-Galactono-1,4-lactone + O2 ⇌ L-ascorbate + Hydrogen peroxide + H+ | cytosol | - | YP_003615418.1 | -
ATP:D-galacturonate 1-phosphotransferase | ATP + D-Galacturonate ⇌ ADP + D-Galacturonate 1-phosphate | cytosol | - | YP_003613872.1 | -
glucuronate isomerase (D-glucuronate) | D-glucuronate ⇌ D-Fructuronate | cytosol | 5.3.1.12 | (ECL_04492 or ECL_02180) or YP_003613827.1 | -
Mannonate oxidoreductase | D-Mannonate + NAD+ ⇌ D-Fructuronate + H+ + NADH | cytosol | 1.1.1.57 | (ECL_02178 or ECL_03491) or (YP_003613974.1 or YP_003612675.1) | -
glucuronate isomerase (D-galacturonate) | D-Galacturonate ⇌ D-Tagaturonate | cytosol | 5.3.1.12 | (ECL_04492 or ECL_02180) or YP_003613827.1 | -
tagaturonate reductase | D-Altronate + NAD+ ⇌ H+ + NADH + D-Tagaturonate | cytosol | 1.1.1.58 | YP_003612485.1 or ECL_01984 | -
3-keto-L-gulonate 6-phosphate decarboxylase | 3-keto-L-gulonate-6-phosphate + H+ → CO2 + L-Xylulose 5-phosphate | cytosol | 4.1.1.85 | ECL_00590 | -
L-ribulose-5-phosphate 3-epimerase | L-Ribulose 5-phosphate ⇌ L-Xylulose 5-phosphate | cytosol | 5.1.3.22, 5.-.-.- | 716541.4.4896_38.peg | -
Lyxose isomerase | L-Lyxose → L-xylulose | cytosol | 5.3.1.15 | YP_003614970.1 or YP_003612677.1 | -
Rhamnulokinase | ATP + L-xylulose ⇌ ADP + H+ + L-Xylulose 1-phosphate | cytosol | 2.7.1.5 | ECL_05072 or YP_003615543.1 | -
D-mannonate hydrolyase | D-Mannonate → 2-Dehydro-3-deoxy-D-gluconate + H2O | cytosol | 4.2.1.8 | YP_003613973.1 or ECL_03490 | -
ATP:D-ribulose-5-phosphate 1-phosphotransferase | ATP + D-ribulose 5-phosphate(2-) ⇌ ADP + H+ + D-Ribulose 1,5-bisphosphate | cytosol | 2.7.1.19 | YP_003615207.1 or ECL_00801 | -
L-ribulose-phosphate 4-epimerase | L-Ribulose 5-phosphate ⇌ D-xylulose 5-phosphate(2-) | cytosol | 5.1.3.4 | (ECL_00857 or YP_003611369.1 or YP_003611107.1 or ECL_00184) or YP_003615576.1 | -
UDP galactose:undecaprenyl-phosphate galactose phosphotransferase | Undecaprenyl phosphate + UDP-D-galactose(2-) ⇌ alpha-D-Galactosyl-diphosphoundecaprenol + UMP | cytosol | - | ECL_03353 | -
UDP-L-arabinose 4-epimerase | UDP-L-arabinose ⇌ UDP-alpha-D-xylose(2-) | cytosol | - | YP_003614592.1 | -
UDP-glucose 4,6-hydro-lyase (UDP-4-dehydro-6-deoxy-D-glucose-forming) | UDPglucose ⇌ H2O + UDP-4-dehydro-6-deoxy-D-glucose | cytosol | - | YP_003613973.1 or ECL_03490 | -
UDPglucoseNAD+ oxidoreductase | H2O + 2 NAD+ + UDPglucose ⇌ 3 H+ + 2 NADH + UDP-D-glucuronate | cytosol | 1.1.1.22 | YP_003613832.1 or ECL_03349 | -
xylose isomerase | aldehydo-D-xylose ⇌ D-xylulose | cytosol | 5.3.1.5 | (YP_003610718.1 or ECL_00201) or (YP_003610793.1 or ECL_00277) | -
3-Dehydro-L-gulonate:NAD+ 2-oxidoreductase | 3-dehydro-L-gulonate + NADP+ ⇌ (4R,5S)-4,5,6-trihydroxy-2,3-dioxohexanoate + H+ + NADPH | cytosol | 1.1.1.130 | (ECL_00191 or YP_003610708.1) or (YP_003610708.1 or ECL_00191) | -
2,3 dioxo-L-gulonate reductase | (4R,5S)-4,5,6-trihydroxy-2,3-dioxohexanoate + H+ + NADH → 3-dehydro-L-gulonate + NAD+ | cytosol | 1.1.1.- | (ECL_00191 or YP_003610708.1) or (ECL_00191 or YP_003610708.1) | -

Subsystem: Pentose and glucuronate interconversions